One subsystem of ScoHomology (Salb-GEM), a genome-scale metabolic model of Streptomyces albus J1074: 4 reactions and 22 genes.
The model file names no subsystems; reactions are grouped by the subsystem or pathway that their identifiers have in BiGG, VMH, KEGG or MetaCyc, so a group may be only a fragment of its pathway.

reaction | equation | compartment | EC | gene rule | PMID
L-arginine transport via ABC system | L-Arginine [extracellular] + ATP [cytoplasm] + H2O [cytoplasm] => ADP [cytoplasm] + L-Arginine [cytoplasm] + H+ [cytoplasm] + Phosphate [cytoplasm] | several | 3.6.3.21 | AGI86903.1 or AGI87481.1 or AGI87929.1 or AGI88119.1 or AGI88796.1 or AGI88842.1 or AGI90368.1 or AGI91398.1 or AGI91527.1 or AGI91604.1 or (AGI92117.1 and AGI88117.1 and AGI88118.1 and AGI88116.1) | -
L-asparagine transport via ABC system/putative L-asparagine permease | L-Asparagine [extracellular] + ATP [cytoplasm] + H2O [cytoplasm] => ADP [cytoplasm] + L-Asparagine [cytoplasm] + H+ [cytoplasm] + Phosphate [cytoplasm] | several | - | AGI88170.1 | -
L-lysine transport via ABC system | ATP [cytoplasm] + H2O [cytoplasm] + L-Lysine [extracellular] => ADP [cytoplasm] + H+ [cytoplasm] + L-Lysine [cytoplasm] + Phosphate [cytoplasm] | several | 3.6.3.21 | AGI86903.1 or AGI87481.1 or AGI87929.1 or AGI88119.1 or AGI88796.1 or AGI88842.1 or AGI90368.1 or AGI91398.1 or AGI91527.1 or AGI91604.1 or (AGI92117.1 and AGI88117.1 and AGI88118.1 and AGI88116.1) | -
L-threonine transport via ABC system | ATP [cytoplasm] + H2O [cytoplasm] + L-Threonine [extracellular] => ADP [cytoplasm] + H+ [cytoplasm] + Phosphate [cytoplasm] + L-Threonine [cytoplasm] | several | - | AGI87365.1 or (AGI91193.1 and AGI87366.1) or (AGI91192.1 and AGI91195.1 and AGI91194.1 and AGI91196.1) | -

Genes: AGI86903.1, AGI87481.1, AGI87929.1, AGI88119.1, AGI88796.1, AGI88842.1, AGI90368.1, AGI91398.1, AGI91527.1, AGI91604.1, AGI92117.1, AGI88117.1, AGI88118.1, AGI88116.1, AGI88170.1, AGI87365.1, AGI91193.1, AGI87366.1, AGI91192.1, AGI91195.1, AGI91194.1, AGI91196.1

Subsystem: ATP-driven transport